One subsystem of Path2Models BMID000000142182, a genome-scale metabolic model of Mesorhizobium australicum (strain LMG 24608 / HAMBI 3006 / WSM2073): 1 reaction and 4 genes.
The model assigns no subsystems; reactions are grouped by the KEGG pathway of their KEGG reaction, so a group may be only a fragment of its pathway. Arrows are two-way because the pipeline did not curate directions.

reaction | equation | compartment | EC | gene rule | PMID
Acetyl-CoA:carbon-dioxide ligase (ADP-forming) | H(+) + malonyl-CoA(5-) + ADP + phosphate <-> acetyl-CoA(4-) + ATP + bicarbonate | intracellular | 6.4.1.2 | accD or MESAU_RS07685 or accB or accC | -

Subsystem: Aflatoxin biosynthesis